A KEGG organism pathway
Organism: Nocardioides sp. QY071 (Prokaryotes > Bacteria > Actinomycetota > Nocardioides)
Derived from the reference map by orthology, which does not show that the pathway is active here.
Only part of this genome's gene assignments is listed here.

Reactions:
- D-Tagatose 6-phosphate <=> D-Tagatose 1,6-bisphosphate. D-Tagatose 6-phosphate + ATP <=> D-Tagatose 1,6-bisphosphate + ADP (R03236, EC 2.7.1.11). Catalysed by ATP-dependent phosphofructokinase / diphosphate-dependent phosphofructokinase: QI633_15655.

The pathway described above: Galactose metabolism - Nocardioides sp. QY071
KEGG pathway nocq00052
Class: Metabolism > Carbohydrate metabolism
